Aliivibrio_sp_A16_bc60_testmultiplegenomes (TheMEMOLab/SalmonMicrobialGenomeAtlas_SMGA): Starch and sucrose metabolism
Organism: an organism or community that the file does not name
12 reactions and 7 genes.

reaction | equation | compartment | EC | gene rule | PMID
MALTATr: maltose O-acetyltransferase | Acetyl-CoA + Maltose <-> Acetyl-maltose + CoA | cytosol | 2.3.1.79 | Aliivibrio_sp._A16_bc60__testmultiplegenomes.RAST.CDS.2020 | -
MLTP4: Maltose phosphorylase | Maltose + phosphate <-> beta D-Glucose 1-phosphate + D-glucose | cytosol | - | Aliivibrio_sp._A16_bc60__testmultiplegenomes.RAST.CDS.3507 or Aliivibrio_sp._A16_bc60__testmultiplegenomes.RAST.CDS.3456 | -
TREGLUDR2: alpha,alpha-Trehalose:orthophosphate beta-D-glucosyltransferase | phosphate + Trehalose <-> beta D-Glucose 1-phosphate + D-glucose | cytosol | - | Aliivibrio_sp._A16_bc60__testmultiplegenomes.RAST.CDS.3507 and Aliivibrio_sp._A16_bc60__testmultiplegenomes.RAST.CDS.3507 | -
TRE6PH: trehalose-6-phosphate hydrolase | H2O + alpha,alpha-Trehalose 6-phosphate -> D-Glucose 6-phosphate + D-glucose | cytosol | 3.2.1.122, 3.2.1.93 | Aliivibrio_sp._A16_bc60__testmultiplegenomes.RAST.CDS.3727 | -
UDPGP: UDPglucose Pyrophosphohydrolase | H2O + UDPglucose -> D-Glucose 1-phosphate + 2 H+ + UMP | cytosol | 3.6.1.45, 3.6.1.8, 3.6.1.9 | Aliivibrio_sp._A16_bc60__testmultiplegenomes.RAST.CDS.1399 or Aliivibrio_sp._A16_bc60__testmultiplegenomes.RAST.CDS.2125 | -
MLTP1: Maltodextrin phosphorylase (maltopentaose) | maltopentaose + phosphate <-> D-Glucose 1-phosphate + Maltotetraose | cytosol | 2.4.1.1 | Aliivibrio_sp._A16_bc60__testmultiplegenomes.RAST.CDS.3456 | -
MLTP2: Maltodextrin phosphorylase (maltohexaose) | Maltohexaose + phosphate <-> D-Glucose 1-phosphate + maltopentaose | cytosol | 2.4.1.1 | Aliivibrio_sp._A16_bc60__testmultiplegenomes.RAST.CDS.3456 | -
AMALT3: Amylomaltase (maltopentaose) | Maltose + maltopentaose -> D-glucose + Maltohexaose | cytosol | 2.4.1.25 | Aliivibrio_sp._A16_bc60__testmultiplegenomes.RAST.CDS.3457 | -
AMALT4: Amylomaltase (maltohexaose) | Maltose + Maltohexaose -> D-glucose + maltoheptaose | cytosol | 2.4.1.25 | Aliivibrio_sp._A16_bc60__testmultiplegenomes.RAST.CDS.3457 | -
AMALT2: Amylomaltase (maltotetraose) | Maltose + Maltotetraose -> D-glucose + maltopentaose | cytosol | 2.4.1.25 | Aliivibrio_sp._A16_bc60__testmultiplegenomes.RAST.CDS.3457 | -
MLTP5: maltodextrin phosphorylase | Maltotetraose + phosphate -> D-Glucose 1-phosphate + maltotriose | cytosol | - | Aliivibrio_sp._A16_bc60__testmultiplegenomes.RAST.CDS.3456 | -
AMALT1: Amylomaltase (maltotriose) | Maltose + maltotriose -> D-glucose + Maltotetraose | cytosol | 2.4.1.25 | Aliivibrio_sp._A16_bc60__testmultiplegenomes.RAST.CDS.3457 | -

Genes: Aliivibrio_sp._A16_bc60__testmultiplegenomes.RAST.CDS.3457, Aliivibrio_sp._A16_bc60__testmultiplegenomes.RAST.CDS.2020, Aliivibrio_sp._A16_bc60__testmultiplegenomes.RAST.CDS.3456, Aliivibrio_sp._A16_bc60__testmultiplegenomes.RAST.CDS.3507, Aliivibrio_sp._A16_bc60__testmultiplegenomes.RAST.CDS.3727, Aliivibrio_sp._A16_bc60__testmultiplegenomes.RAST.CDS.1399, Aliivibrio_sp._A16_bc60__testmultiplegenomes.RAST.CDS.2125